One subsystem of AGORA 1.03 Blautia wexlerae DSM 19850, a genome-scale metabolic model of Blautia wexlerae DSM 19850: 8 reactions and 12 genes.

1. N-acetylglutamate synthase, EC 2.3.1.1
   Acetyl-CoA + L-glutamate(1-) → N-acetyl-L-glutamate(2-) + CoA + H+  (cytosol)
   Genes: g.207068.CDS.1843

2. Acetylornithine deacetylase, reversible
   N(2)-acetyl-L-ornithine + H2O ⇌ acetate + Ornithine  (cytosol)
   Genes: g.207068.CDS.4210

3. L Citrulline N5 carbamoyldihydrolase
   L-citrulline + H2O + 2 H+ ⇌ CO2 + Ammonium + Ornithine  (cytosol)
   Genes: g.207068.CDS.1571 or g.207068.CDS.2274 or g.207068.CDS.386

4. ornithine carbamoyltransferase, EC 2.1.3.3
   Carbamoyl phosphate + Ornithine ⇌ L-citrulline + H+ + phosphate  (cytosol)
   Genes: g.207068.CDS.4009 or g.207068.CDS.2219

5. Ornithine Decarboxylase, EC 4.1.1.17
   H+ + Ornithine → CO2 + Putrescine  (cytosol)
   Genes: g.207068.CDS.1160 or (g.207068.CDS.825 or g.207068.CDS.3541)

6. Spermidine Synthase, EC 2.5.1.16
   S-Adenosylmethioninamine + Putrescine → 5-Methylthioadenosine + H+ + Spermidine  (cytosol)
   Genes: g.207068.CDS.4200

7. N-acetyl-g-glutamyl-phosphate reductase, EC 1.2.1.38
   2-acetamido-5-oxopentanoate + NADP+ + phosphate ⇌ N-acetyl-L-gamma-glutamyl phosphate(3-) + H+ + NADPH  (cytosol)
   Genes: g.207068.CDS.1369

8. L-Glutamate 5-Semialdehyde Dehydratase (Spontaneous)
   L-Glutamate 5-semialdehyde → 1-Pyrroline-5-carboxylate + H2O + H+  (cytosol)
   Genes: unknown gene

Subsystem: Urea cycle